One subsystem of GCA_000024265.1 (dienerlab/2026_strain_course), a genome-scale metabolic model of an organism or community that the file does not name: 3 reactions and 2 genes.

reaction | equation | compartment | EC | gene rule | PMID
malonyl-CoA carboxy-lyase (acetyl-CoA-forming) | H+ + Malonyl-CoA → CO2 + Acetyl-CoA | cytosol | 4.1.1.9 | CP001726_1_1815 or CP001726_1_1982 | -
Methylmalonyl-CoA carboxy-lyase | Methylmalonyl-CoA → CO2 + Propionyl-CoA | cytosol | 4.1.1.9 | CP001726_1_1815 or CP001726_1_1982 | -
methylmalonyl-CoA carboxy-lyase | H+ + L-methylmalonyl-CoA → CO2 + Propionyl-CoA | cytosol | 4.1.1.9 | CP001726_1_1815 or CP001726_1_1982 | -

Subsystem: tetracenomycin C biosynthesis